Retinol metabolism in an organism that the file does not name
Subsystem of ecKmarx_batch (ecModels, model), a genome-scale metabolic model of an organism that the file does not name. It holds 16 reactions and 7 genes.

- NAD + retinol → pmet_r_1021 in the cytoplasm. retinol:NAD+ oxidoreductase (arm), encoded by ADH1 [KLMA_40102] or ADH2 [KLMA_40220] or ADH3 [KLMA_80306] or ADH4 [KLMA_20158] or ADH4a [KLMA_20005] or SFA1 [KLMA_50315] or adh [KLMA_40624].
- 3.1458e-06 prot_W0TBC6 + pmet_r_1021 → H+ + NADH + retinal in the cytoplasm. retinol:NAD+ oxidoreductase (No1), encoded by ADH1 [KLMA_40102].
- H+ + NADH + retinal → pmet_r_1021_REV in the cytoplasm. retinol:NAD+ oxidoreductase (reversible) (arm), encoded by ADH1 [KLMA_40102] or ADH2 [KLMA_40220] or ADH3 [KLMA_80306] or ADH4 [KLMA_20158] or ADH4a [KLMA_20005] or SFA1 [KLMA_50315] or adh [KLMA_40624].
- 8.0515e-06 prot_W0TBC6 + pmet_r_1021_REV → NAD + retinol in the cytoplasm. retinol:NAD+ oxidoreductase (reversible) (No1), encoded by ADH1 [KLMA_40102].
- 8.0515e-06 prot_W0TDP8 + pmet_r_1021_REV → NAD + retinol in the cytoplasm. retinol:NAD+ oxidoreductase (reversible) (No2), encoded by ADH2 [KLMA_40220].
- 8.0515e-06 prot_W0TG45 + pmet_r_1021_REV → NAD + retinol in the cytoplasm. retinol:NAD+ oxidoreductase (reversible) (No3), encoded by ADH3 [KLMA_80306].
- 8.0515e-06 prot_W0T723 + pmet_r_1021_REV → NAD + retinol in the cytoplasm. retinol:NAD+ oxidoreductase (reversible) (No4), encoded by ADH4 [KLMA_20158].
- 8.0515e-06 prot_W0T5Y2 + pmet_r_1021_REV → NAD + retinol in the cytoplasm. retinol:NAD+ oxidoreductase (reversible) (No5), encoded by ADH4a [KLMA_20005].
- 8.0515e-06 prot_W0TFU0 + pmet_r_1021_REV → NAD + retinol in the cytoplasm. retinol:NAD+ oxidoreductase (reversible) (No6), encoded by SFA1 [KLMA_50315].
- 8.0515e-06 prot_W0TC93 + pmet_r_1021_REV → NAD + retinol in the cytoplasm. retinol:NAD+ oxidoreductase (reversible) (No7), encoded by adh [KLMA_40624].
- 3.1458e-06 prot_W0TDP8 + pmet_r_1021 → H+ + NADH + retinal in the cytoplasm. retinol:NAD+ oxidoreductase (No2), encoded by ADH2 [KLMA_40220].
- 3.1458e-06 prot_W0TG45 + pmet_r_1021 → H+ + NADH + retinal in the cytoplasm. retinol:NAD+ oxidoreductase (No3), encoded by ADH3 [KLMA_80306].
- 3.1458e-06 prot_W0T723 + pmet_r_1021 → H+ + NADH + retinal in the cytoplasm. retinol:NAD+ oxidoreductase (No4), encoded by ADH4 [KLMA_20158].
- 3.1458e-06 prot_W0T5Y2 + pmet_r_1021 → H+ + NADH + retinal in the cytoplasm. retinol:NAD+ oxidoreductase (No5), encoded by ADH4a [KLMA_20005].
- 3.1458e-06 prot_W0TFU0 + pmet_r_1021 → H+ + NADH + retinal in the cytoplasm. retinol:NAD+ oxidoreductase (No6), encoded by SFA1 [KLMA_50315].
- 3.1458e-06 prot_W0TC93 + pmet_r_1021 → H+ + NADH + retinal in the cytoplasm. retinol:NAD+ oxidoreductase (No7), encoded by adh [KLMA_40624].

Genes: ADH1, ADH2, ADH3, ADH4, ADH4a, SFA1, adh